A KEGG organism pathway
Organism: Lactococcus lactis subsp. cremoris SK11 (Prokaryotes > Bacteria > Bacilli > Lactococcus)
Genes are placed on KEGG's reference pathway by orthology. The organism may not use every step.

Reaction sequence 1
(1) Pyruvate => (S)-2-Acetolactate. (S)-2-Acetolactate + CO2 <=> 2 Pyruvate (R00226, EC 2.2.1.6). Catalysed by acetolactate synthase I/II/III large subunit: LACR_1311, LACR_1349; acetolactate synthase I/III small subunit: LACR_1310.
(2) (S)-2-Acetolactate <=> 3-Hydroxy-3-methyl-2-oxobutanoic acid (R05071, EC 1.1.1.86). Catalysed by ketol-acid reductoisomerase: LACR_1309.
(3) 3-Hydroxy-3-methyl-2-oxobutanoic acid => (R)-2,3-Dihydroxy-3-methylbutanoate. (R)-2,3-Dihydroxy-3-methylbutanoate + NADP+ <=> 3-Hydroxy-3-methyl-2-oxobutanoic acid + NADPH + H+ (R04440, EC 1.1.1.86). Catalysed by ketol-acid reductoisomerase: LACR_1309.
Alternative to steps 2-3: (S)-2-Acetolactate => (R)-2,3-Dihydroxy-3-methylbutanoate. (R)-2,3-Dihydroxy-3-methylbutanoate + NADP+ <=> (S)-2-Acetolactate + NADPH + H+ (R04439, EC 1.1.1.86). Catalysed by ketol-acid reductoisomerase: LACR_1309.
(4) (R)-2,3-Dihydroxy-3-methylbutanoate => 3-Methyl-2-oxobutanoic acid. (R)-2,3-Dihydroxy-3-methylbutanoate <=> 3-Methyl-2-oxobutanoic acid + H2O (R04441, EC 4.2.1.9). Catalysed by dihydroxy-acid dehydratase: LACR_1312.
(5) 3-Methyl-2-oxobutanoic acid <=> L-Valine. L-Valine + 2-Oxoglutarate <=> 3-Methyl-2-oxobutanoic acid + L-Glutamate (R01214, EC 2.6.1.42). Catalysed by branched-chain amino acid aminotransferase: LACR_1409.
(6) New starting compound: 2-Oxobutanoate => (S)-2-Aceto-2-hydroxybutanoate. Pyruvate + 2-Oxobutanoate <=> (S)-2-Aceto-2-hydroxybutanoate + CO2 (R08648, EC 2.2.1.6). Catalysed by acetolactate synthase I/II/III large subunit: LACR_1311, LACR_1349; acetolactate synthase I/III small subunit: LACR_1310.
(7) (S)-2-Aceto-2-hydroxybutanoate <=> (R)-3-Hydroxy-3-methyl-2-oxopentanoate (R05069, EC 1.1.1.86). Catalysed by ketol-acid reductoisomerase: LACR_1309.
(8) (R)-3-Hydroxy-3-methyl-2-oxopentanoate => (R)-2,3-Dihydroxy-3-methylpentanoate. (R)-2,3-Dihydroxy-3-methylpentanoate + NADP+ <=> (R)-3-Hydroxy-3-methyl-2-oxopentanoate + NADPH + H+ (R05068, EC 1.1.1.86). Catalysed by ketol-acid reductoisomerase: LACR_1309.
(9) (R)-2,3-Dihydroxy-3-methylpentanoate => (S)-3-Methyl-2-oxopentanoic acid. (R)-2,3-Dihydroxy-3-methylpentanoate <=> (S)-3-Methyl-2-oxopentanoic acid + H2O (R05070, EC 4.2.1.9). Catalysed by dihydroxy-acid dehydratase: LACR_1312.
(10) (S)-3-Methyl-2-oxopentanoic acid <=> L-Isoleucine. L-Isoleucine + 2-Oxoglutarate <=> (S)-3-Methyl-2-oxopentanoic acid + L-Glutamate (R02199, EC 2.6.1.42). Catalysed by branched-chain amino acid aminotransferase: LACR_1409.

Reaction sequence 2
(1) L-Glutamate => N-Acetyl-L-glutamate. Acetyl-CoA + L-Glutamate <=> CoA + N-Acetyl-L-glutamate (R00259, EC 2.3.1.1). Catalysed by glutamate N-acetyltransferase / amino-acid N-acetyltransferase: LACR_0857.
(2) N-Acetyl-L-glutamate => N-Acetyl-L-glutamate 5-phosphate. ATP + N-Acetyl-L-glutamate <=> ADP + N-Acetyl-L-glutamate 5-phosphate (R02649, EC 2.7.2.8). Catalysed by acetylglutamate kinase: LACR_0859.
(3) N-Acetyl-L-glutamate 5-phosphate => N-Acetyl-L-glutamate 5-semialdehyde. N-Acetyl-L-glutamate 5-semialdehyde + Orthophosphate + NADP+ <=> N-Acetyl-L-glutamate 5-phosphate + NADPH + H+ (R03443, EC 1.2.1.38). Catalysed by N-acetyl-gamma-glutamyl-phosphate reductase: LACR_0856.
(4) N-Acetyl-L-glutamate 5-semialdehyde => N-Acetylornithine. N-Acetylornithine + 2-Oxoglutarate <=> N-Acetyl-L-glutamate 5-semialdehyde + L-Glutamate (R02283, EC 2.6.1.11). Catalysed by acetylornithine/N-succinyldiaminopimelate aminotransferase: LACR_0858.
(5) N-Acetylornithine => L-Ornithine. N-Acetylornithine + L-Glutamate <=> L-Ornithine + N-Acetyl-L-glutamate (R02282, EC 2.3.1.35). Catalysed by glutamate N-acetyltransferase / amino-acid N-acetyltransferase: LACR_0857.

Reaction sequence 3
(1) Pyruvate + Thiamin diphosphate => 2-(alpha-Hydroxyethyl)thiamine diphosphate. Pyruvate + Thiamin diphosphate <=> 2-(alpha-Hydroxyethyl)thiamine diphosphate + CO2 (R00014, EC 1.2.4.1, 2.2.1.6). Catalysed by pyruvate dehydrogenase E1 component subunit alpha: LACR_0051; pyruvate dehydrogenase E1 component subunit beta: LACR_0050; acetolactate synthase I/II/III large subunit: LACR_1311, LACR_1349; acetolactate synthase I/III small subunit: LACR_1310.
(2) 2-(alpha-Hydroxyethyl)thiamine diphosphate + Enzyme N6-(lipoyl)lysine <=> [Dihydrolipoyllysine-residue acetyltransferase] S-acetyldihydrolipoyllysine + Thiamin diphosphate (R03270, EC 1.2.4.1). Catalysed by pyruvate dehydrogenase E1 component subunit alpha: LACR_0051; pyruvate dehydrogenase E1 component subunit beta: LACR_0050.
(3) [Dihydrolipoyllysine-residue acetyltransferase] S-acetyldihydrolipoyllysine => Acetyl-CoA + Enzyme N6-(dihydrolipoyl)lysine. Acetyl-CoA + Enzyme N6-(dihydrolipoyl)lysine <=> CoA + [Dihydrolipoyllysine-residue acetyltransferase] S-acetyldihydrolipoyllysine (R02569, EC 2.3.1.12). Catalysed by pyruvate dehydrogenase E2 component (dihydrolipoyllysine-residue acetyltransferase): LACR_0049.
Alternative to steps 1-3: Pyruvate => Acetyl-CoA. Pyruvate + CoA + NAD+ <=> Acetyl-CoA + CO2 + NADH + H+ (R00209, EC 1.2.1.104). Catalysed by pyruvate dehydrogenase E1 component subunit alpha: LACR_0051; pyruvate dehydrogenase E1 component subunit beta: LACR_0050; dihydrolipoyl dehydrogenase: LACR_0048; pyruvate dehydrogenase E2 component (dihydrolipoyllysine-residue acetyltransferase): LACR_0049. Alternatively: 2 Reduced ferredoxin + Acetyl-CoA + CO2 + 2 H+ <=> 2 Oxidized ferredoxin + Pyruvate + CoA (R01196, EC 1.2.7.1). Catalysed by pyruvate-ferredoxin/flavodoxin oxidoreductase: LACR_0475. Alternatively: Pyruvate + CoA + Oxidized flavodoxin <=> Acetyl-CoA + CO2 + Reduced flavodoxin (R10866, EC 1.2.8.1). Catalysed by pyruvate-ferredoxin/flavodoxin oxidoreductase: LACR_0475.
(4) Enzyme N6-(dihydrolipoyl)lysine => Enzyme N6-(lipoyl)lysine. Enzyme N6-(dihydrolipoyl)lysine + NAD+ <=> Enzyme N6-(lipoyl)lysine + NADH + H+ (R07618, EC 1.8.1.4). Catalysed by dihydrolipoyl dehydrogenase: LACR_0048.

Reaction sequence 4
(1) 3-Methyl-2-oxobutanoic acid + Acetyl-CoA => alpha-Isopropylmalate. alpha-Isopropylmalate + CoA <=> Acetyl-CoA + 3-Methyl-2-oxobutanoic acid + H2O (R01213, EC 2.3.3.13). Catalysed by 2-isopropylmalate synthase: LACR_1323.
(2) alpha-Isopropylmalate => (2R,3S)-3-Isopropylmalate. alpha-Isopropylmalate <=> 2-Isopropylmaleate + H2O (R03968, EC 4.2.1.33). Catalysed by 3-isopropylmalate/(R)-2-methylmalate dehydratase large subunit: LACR_1317. Then: (2R,3S)-3-Isopropylmalate <=> 2-Isopropylmaleate + H2O (R04001, EC 4.2.1.33). Catalysed by 3-isopropylmalate/(R)-2-methylmalate dehydratase large subunit: LACR_1317.
(3) (2R,3S)-3-Isopropylmalate => 4-Methyl-2-oxopentanoate. (2R,3S)-3-Isopropylmalate + NAD+ <=> (2S)-2-Isopropyl-3-oxosuccinate + NADH + H+ (R04426, EC 1.1.1.85). Catalysed by 3-isopropylmalate dehydrogenase: LACR_1320. Then: 4-Methyl-2-oxopentanoate + CO2 <=> (2S)-2-Isopropyl-3-oxosuccinate (R01652). Non-enzymatic.

Further reactions
(R)-2-Methylmalate => 2-Methylmaleate. (R)-2-Methylmalate <=> 2-Methylmaleate + H2O (R03896, EC 4.2.1.35). Catalysed by 3-isopropylmalate/(R)-2-methylmalate dehydratase large subunit: LACR_1317.
2-Methylmaleate => D-erythro-3-Methylmalate. 2-Methylmaleate + H2O <=> D-erythro-3-Methylmalate (R03898, EC 4.2.1.35). Catalysed by 3-isopropylmalate/(R)-2-methylmalate dehydratase large subunit: LACR_1317.
D-erythro-3-Methylmalate => 2-Oxobutanoate. 2-Oxobutanoate + CO2 + NADH + H+ <=> D-erythro-3-Methylmalate + NAD+ (R00994, EC 1.1.1.85). Catalysed by 3-isopropylmalate dehydrogenase: LACR_1320.
Isocitrate => Oxalosuccinate. Isocitrate + NADP+ <=> Oxalosuccinate + NADPH + H+ (R01899, EC 1.1.1.42). Catalysed by isocitrate dehydrogenase: LACR_0699.
Oxalosuccinate => 2-Oxoglutarate. Oxalosuccinate <=> 2-Oxoglutarate + CO2 (R00268, EC 1.1.1.42). Catalysed by isocitrate dehydrogenase: LACR_0699.
Isocitrate => 2-Oxoglutarate. Isocitrate + NADP+ <=> 2-Oxoglutarate + CO2 + NADPH + H+ (R00267, EC 1.1.1.42). Catalysed by isocitrate dehydrogenase: LACR_0699.
L-Aspartate => 4-Phospho-L-aspartate. ATP + L-Aspartate <=> ADP + 4-Phospho-L-aspartate (R00480, EC 2.7.2.4). Catalysed by aspartate kinase: LACR_0783.
4-Phospho-L-aspartate => L-Aspartate 4-semialdehyde. L-Aspartate 4-semialdehyde + Orthophosphate + NADP+ <=> 4-Phospho-L-aspartate + NADPH + H+ (R02291, EC 1.2.1.11). Catalysed by aspartate-semialdehyde dehydrogenase: LACR_1731.
2-Oxoglutarate <=> L-Glutamate. L-Alanine + 2-Oxoglutarate <=> Pyruvate + L-Glutamate (R00258, EC 2.6.1.2). Catalysed by alanine-synthesizing transaminase: LACR_0167.
2-Oxoglutarate => Succinyl-CoA. 2-Oxoglutarate + CoA + NAD+ <=> Succinyl-CoA + CO2 + NADH + H+ (R08549, EC 1.2.1.105). Catalysed by dihydrolipoyl dehydrogenase: LACR_0048.
2-Oxoadipate => Glutaryl-CoA. 2-Oxoadipate + CoA + NAD+ <=> Glutaryl-CoA + CO2 + NADH + H+ (R01933, EC 1.2.1.-). Catalysed by dihydrolipoyl dehydrogenase: LACR_0048.
(S)-2-Acetolactate => (R)-Acetoin. (S)-2-Acetolactate <=> (R)-Acetoin + CO2 (R02948, EC 4.1.1.5). Catalysed by acetolactate decarboxylase: LACR_1209, LACR_1307.
3-Methyl-2-oxobutanoic acid => 2-Methylpropanoyl-CoA. 3-Methyl-2-oxobutanoic acid + CoA + NAD+ <=> 2-Methylpropanoyl-CoA + CO2 + NADH + H+ (R01210, EC 1.2.1.25). Catalysed by dihydrolipoyl dehydrogenase: LACR_0048.
2-Oxobutanoate <=> (S)-2-Aminobutanoate. (S)-2-Aminobutanoate + 2-Oxoglutarate <=> 2-Oxobutanoate + L-Glutamate (R10991, EC 2.6.1.42). Catalysed by branched-chain amino acid aminotransferase: LACR_1409.
(S)-3-Methyl-2-oxopentanoic acid => (S)-2-Methylbutanoyl-CoA. (S)-3-Methyl-2-oxopentanoic acid + CoA + NAD+ <=> (S)-2-Methylbutanoyl-CoA + CO2 + NADH + H+ (R03171, EC 1.2.1.25). Catalysed by dihydrolipoyl dehydrogenase: LACR_0048.
alpha-Isopropylmalate => (2R,3S)-3-Isopropylmalate. (2R,3S)-3-Isopropylmalate <=> alpha-Isopropylmalate (R10170, EC 4.2.1.33). Catalysed by 3-isopropylmalate/(R)-2-methylmalate dehydratase large subunit: LACR_1317.
(2R,3S)-3-Isopropylmalate => 4-Methyl-2-oxopentanoate. (2R,3S)-3-Isopropylmalate + NAD+ <=> 4-Methyl-2-oxopentanoate + CO2 + NADH + H+ (R10052, EC 1.1.1.85). Catalysed by 3-isopropylmalate dehydrogenase: LACR_1320.
4-Methyl-2-oxopentanoate <=> L-Leucine. L-Leucine + 2-Oxoglutarate <=> 4-Methyl-2-oxopentanoate + L-Glutamate (R01090, EC 2.6.1.42). Catalysed by branched-chain amino acid aminotransferase: LACR_1409.
4-Methyl-2-oxopentanoate => 3-Methylbutanoyl-CoA. 4-Methyl-2-oxopentanoate + CoA + NAD+ <=> 3-Methylbutanoyl-CoA + CO2 + NADH + H+ (R01651, EC 1.2.1.25). Catalysed by dihydrolipoyl dehydrogenase: LACR_0048.
2-(2'-Methylthio)ethylmalic acid <=> 3-(2'-Methylthio)ethylmalic acid (R08620, EC 4.2.1.170). Catalysed by 3-isopropylmalate/(R)-2-methylmalate dehydratase large subunit: LACR_1317.
Links 2-Oxo-5-methylthiopentanoic acid and Homomethionine. 2-Oxo-5-methylthiopentanoic acid + L-Amino acid <=> Homomethionine + 2-Oxo acid (R08622, EC 2.6.1.-). Catalysed by branched-chain amino acid aminotransferase: LACR_1409.
2-(3'-Methylthio)propylmalic acid <=> 3-(3'-Methylthio)propylmalic acid (R08624, EC 4.2.1.170). Catalysed by 3-isopropylmalate/(R)-2-methylmalate dehydratase large subunit: LACR_1317.
Links 2-Oxo-6-methylthiohexanoic acid and Dihomomethionine. 2-Oxo-6-methylthiohexanoic acid + L-Amino acid <=> Dihomomethionine + 2-Oxo acid (R08626, EC 2.6.1.-). Catalysed by branched-chain amino acid aminotransferase: LACR_1409.
2-(4'-Methylthio)butylmalic acid <=> 3-(4'-Methylthio)butylmalic acid (R08628, EC 4.2.1.170). Catalysed by 3-isopropylmalate/(R)-2-methylmalate dehydratase large subunit: LACR_1317.
2-(5'-Methylthio)pentylmalic acid <=> 3-(5'-Methylthio)pentylmalic acid (R08634, EC 4.2.1.170). Catalysed by 3-isopropylmalate/(R)-2-methylmalate dehydratase large subunit: LACR_1317.
2-(6'-Methylthio)hexylmalic acid <=> 3-(6'-Methylthio)hexylmalic acid (R08641, EC 4.2.1.170). Catalysed by 3-isopropylmalate/(R)-2-methylmalate dehydratase large subunit: LACR_1317.
2-(7'-Methylthio)heptylmalic acid <=> 3-(7'-Methylthio)heptylmalic acid (R08645, EC 4.2.1.170). Catalysed by 3-isopropylmalate/(R)-2-methylmalate dehydratase large subunit: LACR_1317.

The pathway described above: 2-Oxocarboxylic acid metabolism - Lactococcus lactis subsp. cremoris SK11
KEGG pathway llc01210
Class: Pathway map

Modules complete in this genome
Valine/isoleucine biosynthesis, pyruvate => valine / 2-oxobutanoate => isoleucine (M00019)
Ornithine biosynthesis, glutamate => ornithine (M00028)
Pyruvate oxidation, pyruvate => acetyl-CoA (M00307)
